# Cardiolipin Biosynthesis CL(i-13:0/i-15:0/i-24:0/a-15:0)[rac] (PW598621)

Organism: Bos taurus
Category: Metabolic
Propagated by homology from PW449575

## Summary
Cardiolipin (CL) is an important component of the inner mitochondrial membrane where it constitutes about 20% of the total lipid composition. It is essential for the optimal function of numerous enzymes that are involved in mitochondrial energy metabolism (Wikipedia). Cardiolipin biosynthesis occurs mainly in the mitochondria, but there also exists an alternative synthesis route for CDP-diacylglycerol that takes place in the endoplasmic reticulum. This second route may supplement this pathway. All membrane-localized enzymes are coloured dark green in the image. First, dihydroxyacetone phosphate (or glycerone phosphate) from glycolysis is used by the cytosolic enzyme glycerol-3-phosphate dehydrogenase [NAD(+)] to synthesize sn-glycerol 3-phosphate. Second, the mitochondrial outer membrane enzyme glycerol-3-phosphate acyltransferase esterifies an acyl-group to the sn-1 position of sn-glycerol 3-phosphate to form 1-acyl-sn-glycerol 3-phosphate (lysophosphatidic acid or LPA). Third, the enzyme 1-acyl-sn-glycerol-3-phosphate acyltransferase converts LPA into phosphatidic acid (PA or 1,2-diacyl-sn-glycerol 3-phosphate) by esterifying an acyl-group to the sn-2 position of the glycerol backbone. PA is then transferred to the inner mitochondrial membrane to continue cardiolipin synthesis. Fourth, magnesium-dependent phosphatidate cytidylyltransferase catalyzes the conversion of PA into CDP-diacylglycerol. Fifth, CDP-diacylglycerol--glycerol-3-phosphate 3-phosphatidyltransferase synthesizes phosphatidylglycerophosphate (PGP). Sixth, phosphatidylglycerophosphatase and protein-tyrosine phosphatase dephosphorylates PGP to form phosphatidylglycerol (PG). Last, cardiolipin synthase catalyzes the synthesis of cardiolipin by transferring a phosphatidyl group from a second CDP-diacylglycerol to PG. It requires a divalent metal cation cofactor.

## Reactions among these elements
1. Dihydroxyacetone phosphate + NADH => Glycerol 3-phosphate + NAD; catalyst: Glycerol-3-phosphate dehydrogenase [NAD(+)], cytoplasmic (GPD1)
2. Isotridecanoyl-CoA + Glycerol 3-phosphate => Coenzyme A + LysoPA(i-13:0/0:0); catalyst: Glycerol-3-phosphate acyltransferase
3. LysoPA(i-13:0/0:0) + Isopentadecanoyl-CoA => PA(i-13:0/i-15:0) + Coenzyme A; catalyst: 1-Acyl-sn-glycerol-3-phosphate acyltransferase epsilon
4. Cytidine triphosphate + PA(i-13:0/i-15:0) => Pyrophosphate + CDP-DG(i-13:0/i-15:0); catalyst: Phosphatidate cytidylyltransferase 2
5. CDP-DG(i-13:0/i-15:0) + Glycerol 3-phosphate => PGP(i-13:0/i-15:0) + Cytidine monophosphate; catalyst: CDP-diacylglycerol--glycerol-3-phosphate 3-phosphatidyltransferase, mitochondrial

## Proteins
Glycerol-3-phosphate dehydrogenase [NAD(+)], cytoplasmic (GPD1, Q5EA88); Glycerol-3-phosphate dehydrogenase [NAD(+)], cytoplasmic (GPD1, Q2HJE6); Phosphatidate cytidylyltransferase 2 (CDS2, A0JNC1); CDP-diacylglycerol--glycerol-3-phosphate 3-phosphatidyltransferase, mitochondrial (PGS1, Q2KJ28); Glycerol-3-phosphate acyltransferase; 1-Acyl-sn-glycerol-3-phosphate acyltransferase epsilon; Phosphatidylglycerophosphatase and protein-tyrosine phosphatase 1; Cardiolipin synthase

## Genes in the diagram
GPAM, AGPAT4, PTPMT1, CRLS1

## Metabolites
CDP-DG(i-13:0/i-15:0); CDP-DG(i-24:0/a-15:0); Coenzyme A; Cytidine monophosphate; Cytidine triphosphate; Dihydroxyacetone phosphate; Glycerol 3-phosphate; Hydrogen Ion; Isopentadecanoyl-CoA; Isotridecanoyl-CoA; LysoPA(i-13:0/0:0); NAD; NADH; PA(i-13:0/i-15:0); PG(16:0/16:0); PGP(i-13:0/i-15:0); Phosphate; Pyrophosphate; Water